One subsystem of blankName (saracardoso/Metabolic_Models), a genome-scale metabolic model of Homo sapiens: 53 reactions and 40 genes.

1. MAR04681, EC 4.1.1.28
   H+ + phenylalanine → CO2 + phenethylamine  (cytosol)
   Genes: DDC Closed in the default model.

2. MAR04682, EC 1.4.3.4, 1.4.3.21
   H2O + O2 + phenethylamine → H+ + H2O2 + NH3 + phenylacetaldehyde  (cytosol)
   Genes: AOC1 or MAOB or AOC3 or AOC2 or MAOA Closed in the default model.

3. MAR04683, EC 1.2.1.5, 1.2.1.39
   H2O + NAD+ + phenylacetaldehyde → 2 H+ + NADH + phenylacetate  (cytosol)
   Genes: ALDH3B1 or ALDH3A1 or ALDH3B2 or ALDH1A3
   Evidence: PMID 15230339 Closed in the default model.

4. MAR04686, EC 1.2.1.5
   2 H+ + NADPH + phenylacetate → H2O + NADP+ + phenylacetaldehyde  (cytosol)
   Genes: ALDH3B1 or ALDH3A1 or ALDH3B2 or ALDH1A3
   Evidence: PMID 17379813, 18621017 Closed in the default model.

5. Formation of Tyraminium
   H+ + NADPH + O2 + phenethylamine → H2O + NADP+ + tyramine  (cytosol)
   Evidence: PMID 23683503 Closed in the default model.

6. MAR08535, EC 2.8.2.1
   PAPS + tyramine → H+ + PAP + tyramine-O-sulfate  (cytosol)
   Genes: SULT1A1 or SULT1A2 or SULT1A4 or SULT1A3 Closed in the default model.

7. Formation of Dopamine
   H+ + NADPH + O2 + tyramine → dopamine + H2O + NADP+  (cytosol)
   Evidence: PMID 23683503 Closed in the default model.

8. MAR07689, EC 2.8.2.1
   dopamine + PAPS → dopamine-3-O-sulfate + H+ + PAP  (cytosol)
   Genes: SULT1A1 or SULT1A2 or SULT1A4 or SULT1A3

9. Dopamine 4-O-Sulfotransferase, EC 2.8.2.1
   dopamine + PAPS → H+ + PAP + Dopamine 4-O-Sulphate  (cytosol)
   Genes: SULT1A1 or SULT1A3
   Evidence: PMID 23683503

10. Dopamine 4-O-Glucuronidation, EC 2.4.1.17
   dopamine + UDP-glucuronate → H+ + UDP + Dopamine-4-O-Glucuronide  (cytosol)
   Genes: (CHPF and CHSY1) or CSGALNACT1 or CSGALNACT2 or CHSY3
   Evidence: PMID 19116261 Closed in the default model.

11. Dopamine 3-O-Glucuronidation, EC 2.4.1.17
   dopamine + UDP-glucuronate → H+ + UDP + Dopamine-3-O-Glucuronide  (cytosol)
   Genes: (CHPF and CHSY1) or CSGALNACT1 or CSGALNACT2 or CHSY3
   Evidence: PMID 23683503 Closed in the default model.

12. Tyrosinase: Dopamine Oxidation, EC 1.14.18.1
   2 dopamine + O2 → 2 dopamine-O-quinone + 2 H2O  (cytosol)
   Genes: TYR
   Evidence: PMID 10563835 Closed in the default model.

13. Dopamine-O-Quinone Cysteine Addition
   cysteine + dopamine-O-quinone → 5-S-Cysteinyldopamine  (cytosol)
   Evidence: PMID 9952424 Closed in the default model.

14. MAR04702, EC 4.1.1.-
   homogentisate + NADPH + O2 → CO2 + gentisate aldehyde + H2O + NADP+  (cytosol)

15. MAR04703, EC 1.2.1.29
   gentisate aldehyde + H2O + NAD+ → 2,5-dihydroxybenzoate + 2 H+ + NADH  (cytosol)
   Genes: AOX1
   Evidence: PMID 11569919, 16143537 Closed in the default model.

16. MAR04704, EC 1.2.3.1
   gentisate aldehyde + H2O + O2 → 2,5-dihydroxybenzoate + H+ + H2O2  (cytosol)
   Genes: AOX1
   Evidence: PMID 11569919, 16143537

17. MAR07701, EC 1.11.1.-, 1.6.3.1
   H+ + NADPH + O2 → H2O2 + NADP+  (cytosol)
   Genes: DUOX1 or DUOX2 Closed in the default model.

18. MAR08094
   noradrenaline + PAPS → H+ + norepinephrine sulfate + PAP  (cytosol)
   Genes: SULT1A3

19. MAR08529, EC 1.4.3.6, 1.4.3.21, 1.4.3.22
   H2O + methylamine + O2 → formaldehyde + H+ + H2O2 + NH3  (cytosol)
   Genes: AOC1 or AOC3 or AOC2 Closed in the default model.

20. MAR03935, EC 4.4.1.22
   formaldehyde + GSH → hydroxymethylglutathione  (cytosol)
   Genes: HMGCL Closed in the default model.

21. MAR08530, EC 1.1.1.1
   formaldehyde + GSH + NAD+ ⇌ formylglutathione + H+ + NADH  (cytosol)
   Genes: ADHFE1 or ADH6 or ADH1A or ADH7 or ADH1B or ADH5 or ADH4 or ADH1C

22. MAR08534, EC 2.8.2.1
   PAPS + triiodothyronine → 3,5,3-triiodothyronine-4-sulfate + H+ + PAP  (cytosol)
   Genes: SULT1A1 or SULT1A2 or SULT1A4 or SULT1A3 Closed in the default model.

23. MAR08537, EC 1.14.16.2
   O2 + tetrahydrobiopterin + tyrosine → 4alpha-hydroxytetrahydrobiopterin + L-dopa  (cytosol)
   Genes: TH Closed in the default model.

24. MAR08542, EC 1.14.18.1
   2 L-dopa + O2 → 2 H2O + 2 L-dopaquinone  (cytosol)
   Genes: TYR Closed in the default model.

25. MAR08541, EC 1.14.18.1
   O2 + 2 tyrosine → 2 L-dopa  (cytosol)
   Genes: TYR Closed in the default model.

26. Methylamine Oxidase, EC 1.4.3.6
   H2O + methylamine + O2 → formaldehyde + H2O2 + NH4+  (cytosol)
   Genes: AOC1 or AOC3 or AOC2
   Evidence: PMID 11136547, 14715500, 9131641 Closed in the default model.

27. Acetylation of Tyrosine, EC 2.3.1.1
   acetyl-CoA + tyrosine → CoA + H+ + N-Acetyl-Tyrosine  (mitochondria)
   Evidence: PMID 7705801, 2507878, 11005799 Closed in the default model.

28. Alternative Route for Formation of Succinylacetone, from Fumarylacetoacetate
   fumarylacetoacetate + H+ + NADH → NAD+ + Succinyl-Acetoacetate  (cytosol)
   Evidence: PMID 270706, 8790725, 12052898, 16448836, 7246125, 8776026 Closed in the default model.

29. Alternative Route for Formation of Succinylacetone, from Succinyl-Acetoacetate
   H+ + Succinyl-Acetoacetate → CO2 + Succinylacetone  (cytosol)
   Evidence: PMID 270706, 8790725, 12052898, 16448836, 7246125, 8776026

30. Alternative Route for Formation of Succinylacetone, from Maleylacetoacetate
   4-maleylacetoacetate + H+ + NADH → NAD+ + Succinyl-Acetoacetate  (cytosol)
   Evidence: PMID 270706, 8790725, 12052898, 16448836, 7246125, 8776026

31. Formation of Vanilpyruvic Acid from Vanilalanine, EC 2.6.1.2
   3-O-methyldopa + AKG → glutamate + Vanilpyruvic Acid  (cytosol)
   Genes: GPT2 or GPT Closed in the default model.

32. Formation of Vanil-Lactate
   H+ + NADH + Vanilpyruvic Acid → NAD+ + Vanil-Lactate  (cytosol) Closed in the default model.

33. Acetylation of 3-Methoxy-Tyrosine
   acetyl-CoA + 3-O-methyldopa → CoA + H+ + N-Acetylvanilalanine  (mitochondria) Closed in the default model.

34. 3, 4-Dihydroxyphenylethanol:NADP+ Reductase, EC 1.1.1.2
   3,4-dihydroxyphenylacetaldehyde + H+ + NADPH → NADP+ + 3,4-Dihydroxyphenylethanol  (cytosol)
   Genes: AKR1A1
   Evidence: PMID 10797558

35. Gamma-Glutamyltransferase, EC 2.3.2.2
   H2O + 5-S-glutathionyl-L-dopa → glutamate + 5-S-Cysteinylglycine Dopa  (extracellular)
   Genes: GGT5
   Evidence: PMID 9195564 Closed in the default model.

36. Cysteinylglycine Dipeptidase
   H2O + 5-S-Cysteinylglycine Dopa → glycine + 5-S-cysteinyldopa  (extracellular)
   Evidence: PMID 9195564 Closed in the default model.

37. MAR04685, EC 1.2.1.5, 1.2.1.39
   H2O + NAD+ + phenylacetaldehyde → 2 H+ + NADH + phenylacetate  (mitochondria)
   Genes: ALDH3B1 or ALDH3A1 or ALDH3B2 or ALDH1A3
   Evidence: PMID 15230339 Closed in the default model.

38. MAR04687, EC 1.2.1.5
   2 H+ + NADPH + phenylacetate → H2O + NADP+ + phenylacetaldehyde  (mitochondria)
   Genes: ALDH3B1 or ALDH3A1 or ALDH3B2 or ALDH1A3
   Evidence: PMID 17379813, 18621017 Closed in the default model.

39. MAR06988, EC 1.11.1.8
   2 H+ + H2O2 + 2 iodide → 2 H2O + iodine  (cytosol)
   Genes: TPO

40. MAR08543, EC 1.11.1.8
   3-iodo-L-tyrosine + iodine → 3,5-diiodo-L-tyrosine + H+ + iodide  (cytosol)
   Genes: TPO

41. MAR08544, EC 1.11.1.8
   iodine + tyrosine → 3-iodo-L-tyrosine + H+ + iodide  (cytosol)
   Genes: TPO

42. MAR08533, EC 1.14.18.1
   2 2-carboxy-2,3-dihydro-5,6-dihydroxyindole + O2 → 2 H2O + 2 L-dopachrome  (cytosol)
   Genes: TYR Closed in the default model.

43. MAR09733
   H+ + L-dopachrome → CO2 + 5,6-dihydroxyindole  (cytosol) Closed in the default model.

44. MAR09734, EC 1.14.18.1
   O2 + 2 5,6-dihydroxyindole → 2 H2O + 2 indole-5,6-quinone  (cytosol)
   Genes: TYR Closed in the default model.

45. MAR08540
   5,6-dihydroxyindole-2-carboxylate + O2 + indole-5,6-quinone → H2O + eumelanin  (cytosol) Closed in the default model.

46. RE3198C
   H+ + L-dopachrome + NADH → 2-carboxy-2,3-dihydro-5,6-dihydroxyindole + NAD+  (cytosol)
   Evidence: PMID 11744399 Closed in the default model.

47. L-Dopachrome Decarboxylation
   H+ + L-dopachrome → CO2 + dopaminochrome  (cytosol)
   Evidence: PMID 23683503 Closed in the default model.

48. 2, 3-Dihydro-1H-Indole-5, 6-Dione Tautomerization
   2,3-Dihydro-1H-Indole-5,6-Dione ⇌ dopaminochrome  (cytosol)

49. Tyrosinase: 5, 6-Dihydroxyindole Oxygen Oxidoreductase, EC 1.14.18.1
   2 dopaminochrome + O2 → 2 H2O + 2 indole-5,6-quinone  (cytosol)
   Genes: TYR
   Evidence: PMID 24548101 Closed in the default model.

50. Leukoaminochrome Autoxidation
   leukoaminochrome + O2 → H2O2 + 2,3-Dihydro-1H-Indole-5,6-Dione  (cytosol)
   Evidence: PMID 22966478

51. Dt-Diaphorase: NADP Quinone Oxireductase
   H+ + NADPH + 2,3-Dihydro-1H-Indole-5,6-Dione → leukoaminochrome + NADP+  (cytosol)
   Genes: NQO1
   Evidence: PMID 22966478 Closed in the default model.

52. Dt-Diaphorase: NAD Quinone Oxireductase
   H+ + NADH + 2,3-Dihydro-1H-Indole-5,6-Dione → leukoaminochrome + NAD+  (cytosol)
   Genes: NQO1
   Evidence: PMID 22966478 Closed in the default model.

53. 2, 3-Dihydro-1H-Indole-5, 6-Dione Glutathione Conjugation, EC 2.5.1.18
   GSH + 2,3-Dihydro-1H-Indole-5,6-Dione → 4-S-Glutathionyl-5,6-Dihydroxyindoline  (cytosol)
   Genes: GSTM2
   Evidence: PMID 24548101 Closed in the default model.

Genes: HMGCL, DDC, AOC1, MAOB, AOC3, AOC2, MAOA, ALDH3B1, ALDH3A1, ALDH3B2, ALDH1A3, AOX1, TPO, SULT1A1, SULT1A2, SULT1A4, SULT1A3, DUOX1, DUOX2, ADHFE1, ADH6, ADH1A, ADH7, ADH1B, ADH5, ADH4, ADH1C, TYR, TH, GPT2, GPT, CHPF, CHSY1, CSGALNACT1, CSGALNACT2, CHSY3, AKR1A1, GGT5, NQO1, GSTM2

Subsystem: Tyrosine metabolism